AGORA2 Thermus scotoductus KI2: Fatty acid synthesis
Organism: Thermus scotoductus KI2
118 reactions and 16 genes.

- 2-methylpropionyl-ACP,isobutyryl-ACP + H+ + Malonyl-[acyl-carrier protein] -> 4-methyl-3-oxo-pentanoyl-ACP + acyl carrier protein + CO2 in the cytosol. 2-methylpropionyl-ACPmalonyl-[acyl-carrier-protein] C-acyltransferase (decarboxylating) (EC 2.3.1.41), encoded by N686_RS12035 and N686_RS12055.
- 4-methyl-3-oxo-pentanoyl-ACP + H+ + NADPH <-> 4-methyl-3-hydroxy-pentanoyl-ACP + NADP+ in the cytosol. 4-methyl-3-oxo-pentanoyl-ACPNADP+ oxidoreductase (EC 1.1.1.100), encoded by N686_RS12045 or N686_RS12935 or N686_RS03915.
- 3-methylbutanoyl-ACP,isovaleryl-ACP + H+ + Malonyl-[acyl-carrier protein] -> 5-methyl-3-oxo-hexanoyl-ACP + acyl carrier protein + CO2 in the cytosol. 3-methylbutanoyl-ACPmalonyl-[acyl-carrier-protein] C-acyltransferase (decarboxylating) (EC 2.3.1.41), encoded by N686_RS12035 and N686_RS12055.
- 5-methyl-3-oxo-hexanoyl-ACP + H+ + NADPH <-> 5-methyl-3-hydroxy-hexanoyl-ACP + NADP+ in the cytosol. 5-methyl-3-oxo-hexanoyl-ACPNADP+ oxidoreductase (EC 1.1.1.100), encoded by N686_RS12045 or N686_RS03915 or N686_RS12935.
- 5-methyl-3-hydroxy-hexanoyl-ACP -> 5-methyl-trans-hex-2-enoyl-ACP + H2O in the cytosol. 5-methyl-3-hydroxy-hexanoyl-ACP hydro-lyase (EC 4.2.1.59), no gene assigned.
- 5-methyl-trans-hex-2-enoyl-ACP + H+ + NADH -> 5-methyl-hexanoyl-ACP + NAD+ in the cytosol. 5-methyl-trans-hex-2-enoyl-ACPNAD+ oxidoreductase (A-specific) (EC 1.3.1.9), encoded by N686_RS08790.
- 5-methyl-hexanoyl-ACP + H+ + Malonyl-[acyl-carrier protein] -> 7-methyl-3-oxo-octanoyl-ACP + acyl carrier protein + CO2 in the cytosol. 5-methyl-hexanoyl-ACPmalonyl-[acyl-carrier-protein] C-acyltransferase (decarboxylating) (EC 2.3.1.41), encoded by N686_RS12035 and N686_RS12055.
- 7-methyl-3-oxo-octanoyl-ACP + H+ + NADPH <-> 7-methyl-3-hydroxy-octanoyl-ACP + NADP+ in the cytosol. 7-methyl-3-oxo-octanoyl-ACPNADP+ oxidoreductase (EC 1.1.1.100), encoded by N686_RS12935 or N686_RS03915 or N686_RS12045.
- 7-methyl-3-hydroxy-octanoyl-ACP -> 7-methyl-trans-oct-2-enoyl-ACP + H2O in the cytosol. 7-methyl-3-hydroxy-octanoyl-ACP hydro-lyase (EC 4.2.1.59), no gene assigned.
- 7-methyl-trans-oct-2-enoyl-ACP + H+ + NADH -> 7-methyl-octanoyl-ACP + NAD+ in the cytosol. 7-methyl-trans-oct-2-enoyl-ACPNAD+ oxidoreductase (A-specific) (EC 1.3.1.9), encoded by N686_RS08790.
- 7-methyl-octanoyl-ACP + H+ + Malonyl-[acyl-carrier protein] -> 9-methyl-3-oxo-decanoyl-ACP + acyl carrier protein + CO2 in the cytosol. 7-methyl-octanoyl-ACPmalonyl-[acyl-carrier-protein] C-acyltransferase (decarboxylating) (EC 2.3.1.41), encoded by N686_RS12055 and N686_RS12035.
- 9-methyl-3-oxo-decanoyl-ACP + H+ + NADPH <-> 9-methyl-3-hydroxy-decanoyl-ACP + NADP+ in the cytosol. 9-methyl-3-oxo-decanoyl-ACPNADP+ oxidoreductase (EC 1.1.1.100), encoded by N686_RS03915 or N686_RS12935 or N686_RS12045.
- 9-methyl-3-hydroxy-decanoyl-ACP -> 9-methyl-trans-dec-2-enoyl-ACP + H2O in the cytosol. 9-methyl-3-hydroxy-decanoyl-ACP hydro-lyase (EC 4.2.1.59), no gene assigned.
- 9-methyl-trans-dec-2-enoyl-ACP + H+ + NADH -> 9-methyl-decanoyl-ACP + NAD+ in the cytosol. 9-methyl-trans-dec-2-enoyl-ACPNAD+ oxidoreductase (A-specific) (EC 1.3.1.9), encoded by N686_RS08790.
- 9-methyl-decanoyl-ACP + H+ + Malonyl-[acyl-carrier protein] -> 11-methyl-3-oxo-dodecanoyl-ACP + acyl carrier protein + CO2 in the cytosol. 9-methyl-decanoyl-ACPmalonyl-[acyl-carrier-protein] C-acyltransferase (decarboxylating) (EC 2.3.1.41), encoded by N686_RS12055 and N686_RS12035.
- 11-methyl-3-oxo-dodecanoyl-ACP + H+ + NADPH <-> 11-methyl-3-hydroxy-dodecanoyl-ACP + NADP+ in the cytosol. 11-methyl-3-oxo-dodecanoyl-ACPNADP+ oxidoreductase (EC 1.1.1.100), encoded by N686_RS12045 or N686_RS12935 or N686_RS03915.
- 11-methyl-3-hydroxy-dodecanoyl-ACP -> 11-methyl-trans-dodec-2-enoyl-ACP + H2O in the cytosol. 11-methyl-3-hydroxy-dodecanoyl-ACP hydro-lyase (EC 4.2.1.59), no gene assigned.
- 11-methyl-trans-dodec-2-enoyl-ACP + H+ + NADH -> 11-methyl-dodecanoyl-ACP + NAD+ in the cytosol. 11-methyl-trans-dodec-2-enoyl-ACPNAD+ oxidoreductase (A-specific) (EC 1.3.1.9), encoded by N686_RS08790.
- 11-methyl-dodecanoyl-ACP + H+ + Malonyl-[acyl-carrier protein] -> 13-methyl-3-oxo-tetra-decanoyl-ACP + acyl carrier protein + CO2 in the cytosol. 11-methyl-dodecanoyl-ACPmalonyl-[acyl-carrier-protein] C-acyltransferase (decarboxylating) (EC 2.3.1.41), encoded by N686_RS12055 and N686_RS12035.
- 13-methyl-3-oxo-tetra-decanoyl-ACP + H+ + NADPH <-> 13-methyl-3-hydroxy-tetra-decanoyl-ACP + NADP+ in the cytosol. 13-methyl-3-oxo-tetra-decanoyl-ACPNADP+ oxidoreductase (EC 1.1.1.100), encoded by N686_RS12045 or N686_RS03915 or N686_RS12935.
- 13-methyl-3-hydroxy-tetra-decanoyl-ACP -> 13-methyl-trans-tetra-dec-2-enoyl-ACP + H2O in the cytosol. 13-methyl-3-hydroxy-tetra-decanoyl-ACP hydro-lyase (EC 4.2.1.59), no gene assigned.
- 13-methyl-trans-tetra-dec-2-enoyl-ACP + H+ + NADH -> 13-methyl-tetra-decanoyl-ACP + NAD+ in the cytosol. 13-methyl-trans-tetra-dec-2-enoyl-ACPNAD+ oxidoreductase (A-specific) (EC 1.3.1.9), encoded by N686_RS08790.
- 13-methyl-tetra-decanoyl-ACP + H+ + Malonyl-[acyl-carrier protein] -> 15-methyl-3-oxo-hexa-decanoyl-ACP + acyl carrier protein + CO2 in the cytosol. 13-methyl-tetra-decanoyl-ACPmalonyl-[acyl-carrier-protein] C-acyltransferase (decarboxylating) (EC 2.3.1.41), encoded by N686_RS12055 and N686_RS12035.
- 15-methyl-3-oxo-hexa-decanoyl-ACP + H+ + NADPH <-> 15-methyl-3-hydroxy-hexa-decanoyl-ACP + NADP+ in the cytosol. 15-methyl-3-oxo-hexa-decanoyl-ACPNADP+ oxidoreductase (EC 1.1.1.100), encoded by N686_RS03915 or N686_RS12935 or N686_RS12045.
- 15-methyl-3-hydroxy-hexa-decanoyl-ACP -> 15-methyl-trans-hexa-dec-2-enoyl-ACP + H2O in the cytosol. 15-methyl-3-hydroxy-hexa-decanoyl-ACP hydro-lyase (EC 4.2.1.59), no gene assigned.
- 15-methyl-trans-hexa-dec-2-enoyl-ACP + H+ + NADH -> 15-methyl-hexa-decanoyl-ACP + NAD+ in the cytosol. 15-methyl-trans-hexa-dec-2-enoyl-ACPNAD+ oxidoreductase (A-specific) (EC 1.3.1.9), encoded by N686_RS08790.
- 2-methylbutanoyl-ACP,2-methylbutyryl-ACP + H+ + Malonyl-[acyl-carrier protein] -> 4-methyl-3-oxo-hexanoyl-ACP + acyl carrier protein + CO2 in the cytosol. 4-methyl-3-oxo-hexanoyl-ACPmalonyl-[acyl-carrier-protein] C-acyltransferase (decarboxylating) (EC 2.3.1.41), encoded by N686_RS12035 and N686_RS12055.
- 4-methyl-3-oxo-hexanoyl-ACP + H+ + NADPH <-> 4-methyl-3-hydroxy-hexanoyl-ACP + NADP+ in the cytosol. 4-methyl-3-oxo-hexanoyl-ACPNADP+ oxidoreductase (EC 1.1.1.100), encoded by N686_RS12045 or N686_RS12935 or N686_RS03915.
- 4-methyl-3-hydroxy-hexanoyl-ACP -> 4-methyl-trans-hex-2-enoyl-ACP + H2O in the cytosol. 4-methyl-3-hydroxy-hexanoyl-ACP hydro-lyase (EC 4.2.1.59), no gene assigned.
- 4-methyl-trans-hex-2-enoyl-ACP + H+ + NADH -> 4-methyl-hexanoyl-ACP + NAD+ in the cytosol. 4-methyl-trans-hex-2-enoyl-ACPNAD+ oxidoreductase (A-specific) (EC 1.3.1.9), encoded by N686_RS08790.
- 4-methyl-hexanoyl-ACP + H+ + Malonyl-[acyl-carrier protein] -> 6-methyl-3-oxo-octanoyl-ACP + acyl carrier protein + CO2 in the cytosol. 4-methyl-hexanoyl-ACPmalonyl-[acyl-carrier-protein] C-acyltransferase (decarboxylating) (EC 2.3.1.41), encoded by N686_RS12055 and N686_RS12035.
- 6-methyl-3-oxo-octanoyl-ACP + H+ + NADPH <-> 6-methyl-3-hydroxy-octanoyl-ACP + NADP+ in the cytosol. 6-methyl-3-oxo-octanoyl-ACPNADP+ oxidoreductase (EC 1.1.1.100), encoded by N686_RS03915 or N686_RS12935 or N686_RS12045.
- 6-methyl-3-hydroxy-octanoyl-ACP -> 6-methyl-trans-oct-2-enoyl-ACP + H2O in the cytosol. 6-methyl-3-hydroxy-octanoyl-ACP hydro-lyase (EC 4.2.1.59), no gene assigned.
- 6-methyl-trans-oct-2-enoyl-ACP + H+ + NADH -> 6-methyl-octanoyl-ACP + NAD+ in the cytosol. 6-methyl-trans-oct-2-enoyl-ACPNAD+ oxidoreductase (A-specific) (EC 1.3.1.9), encoded by N686_RS08790.
- 6-methyl-octanoyl-ACP + H+ + Malonyl-[acyl-carrier protein] -> 8-methyl-3-oxo-decanoyl-ACP + acyl carrier protein + CO2 in the cytosol. 6-methyl-octanoyl-ACPmalonyl-[acyl-carrier-protein] C-acyltransferase (decarboxylating) (EC 2.3.1.41), encoded by N686_RS12055 and N686_RS12035.
- 8-methyl-3-oxo-decanoyl-ACP + H+ + NADPH <-> 8-methyl-3-hydroxy-decanoyl-ACP + NADP+ in the cytosol. 8-methyl-3-oxo-decanoyl-ACPNADP+ oxidoreductase (EC 1.1.1.100), encoded by N686_RS03915 or N686_RS12935 or N686_RS12045.
- 8-methyl-3-hydroxy-decanoyl-ACP -> 8-methyl-trans-dec-2-enoyl-ACP + H2O in the cytosol. 8-methyl-3-hydroxy-decanoyl-ACP hydro-lyase (EC 4.2.1.59), no gene assigned.
- 8-methyl-trans-dec-2-enoyl-ACP + H+ + NADH -> 8-methyl-decanoyl-ACP + NAD+ in the cytosol. 8-methyl-trans-dec-2-enoyl-ACPNAD+ oxidoreductase (A-specific) (EC 1.3.1.9), encoded by N686_RS08790.
- 8-methyl-decanoyl-ACP + H+ + Malonyl-[acyl-carrier protein] -> 10-methyl-3-oxo-dodecanoyl-ACP + acyl carrier protein + CO2 in the cytosol. 8-methyl-decanoyl-ACPmalonyl-[acyl-carrier-protein] C-acyltransferase (decarboxylating) (EC 2.3.1.41), encoded by N686_RS12035 and N686_RS12055.
- 10-methyl-3-oxo-dodecanoyl-ACP + H+ + NADPH <-> 10-methyl-3-hydroxy-dodecanoyl-ACP + NADP+ in the cytosol. 10-methyl-3-oxo-dodecanoyl-ACPNADP+ oxidoreductase (EC 1.1.1.100), encoded by N686_RS12045 or N686_RS03915 or N686_RS12935.
- 10-methyl-3-hydroxy-dodecanoyl-ACP -> 10-methyl-trans-dodec-2-enoyl-ACP + H2O in the cytosol. 10-methyl-3-hydroxy-dodecanoyl-ACP hydro-lyase (EC 4.2.1.59), no gene assigned.
- 10-methyl-trans-dodec-2-enoyl-ACP + H+ + NADH -> 10-methyl-dodecanoyl-ACP + NAD+ in the cytosol. 10-methyl-trans-dodec-2-enoyl-ACPNAD+ oxidoreductase (A-specific) (EC 1.3.1.9), encoded by N686_RS08790.
- 10-methyl-dodecanoyl-ACP + H+ + Malonyl-[acyl-carrier protein] -> 12-methyl-3-oxo-tetra-decanoyl-ACP + acyl carrier protein + CO2 in the cytosol. 10-methyl-dodecanoyl-ACPmalonyl-[acyl-carrier-protein] C-acyltransferase (decarboxylating) (EC 2.3.1.41), encoded by N686_RS12055 and N686_RS12035.
- 12-methyl-3-oxo-tetra-decanoyl-ACP + H+ + NADPH <-> 12-methyl-3-hydroxy-tetra-decanoyl-ACP + NADP+ in the cytosol. 12-methyl-3-oxo-tetra-decanoyl-ACPNADP+ oxidoreductase (EC 1.1.1.100), encoded by N686_RS12935 or N686_RS03915 or N686_RS12045.
- 12-methyl-3-hydroxy-tetra-decanoyl-ACP -> 12-methyl-trans-tetra-dec-2-enoyl-ACP + H2O in the cytosol. 12-methyl-3-hydroxy-tetra-decanoyl-ACP hydro-lyase (EC 4.2.1.59), no gene assigned.
- 12-methyl-trans-tetra-dec-2-enoyl-ACP + H+ + NADH -> 12-methyl-tetra-decanoyl-ACP + NAD+ in the cytosol. 12-methyl-trans-tetra-dec-2-enoyl-ACPNAD+ oxidoreductase (A-specific) (EC 1.3.1.9), encoded by N686_RS08790.
- 12-methyl-tetra-decanoyl-ACP + H+ + Malonyl-[acyl-carrier protein] -> 14-methyl-3-oxo-hexa-decanoyl-ACP + acyl carrier protein + CO2 in the cytosol. 12-methyl-tetra-decanoyl-ACPmalonyl-[acyl-carrier-protein] C-acyltransferase (decarboxylating) (EC 2.3.1.41), encoded by N686_RS12055 and N686_RS12035.
- 14-methyl-3-oxo-hexa-decanoyl-ACP + H+ + NADPH <-> 14-methyl-3-hydroxy-hexa-decanoyl-ACP + NADP+ in the cytosol. 14-methyl-3-oxo-hexa-decanoyl-ACPNADP+ oxidoreductase (EC 1.1.1.100), encoded by N686_RS03915 or N686_RS12935 or N686_RS12045.
- 14-methyl-3-hydroxy-hexa-decanoyl-ACP -> 14-methyl-trans-hexa-dec-2-enoyl-ACP + H2O in the cytosol. 14-methyl-3-hydroxy-hexa-decanoyl-ACP hydro-lyase (EC 4.2.1.59), no gene assigned.
- 14-methyl-trans-hexa-dec-2-enoyl-ACP + H+ + NADH -> 14-methyl-hexa-decanoyl-ACP + NAD+ in the cytosol. 14-methyl-trans-hexa-dec-2-enoyl-ACPNAD+ oxidoreductase (A-specific) (EC 1.3.1.9), encoded by N686_RS08790.
- H+ + NADH + trans-Dec-2-enoyl-[acyl-carrier protein] -> Decanoyl-ACP (n-C10:0ACP) + NAD+ in the cytosol. enoyl-[acyl-carrier-protein] reductase (NADH) (n-C10:0) (EC 1.3.1.9), encoded by N686_RS08790.
- Decanoyl-ACP (n-C10:0ACP) + H+ + Malonyl-[acyl-carrier protein] -> 3-Oxododecanoyl-[acyl-carrier protein] + acyl carrier protein + CO2 in the cytosol. 3-oxoacyl-[acyl-carrier-protein] synthase (n-C12:0) (EC 2.3.1.41), encoded by N686_RS12035 and N686_RS12055.
- 3-Oxododecanoyl-[acyl-carrier protein] + H+ + NADPH <-> (R)-3-Hydroxydodecanoyl-[acyl-carrier protein] + NADP+ in the cytosol. 3-oxoacyl-[acyl-carrier-protein] reductase (n-C12:0) (EC 1.1.1.100), encoded by N686_RS03915 or N686_RS12935 or N686_RS12045.
- 10-methyl-trans-undec-2-enoyl-ACP + H+ + NADH -> 10-methyl-undecanoyl-ACP + NAD+ in the cytosol. 10-methyl-trans-undec-2-enoyl-ACPNAD+ oxidoreductase (A-specific) (EC 1.3.1.9), encoded by N686_RS08790.
- 10-methyl-undecanoyl-ACP + H+ + Malonyl-[acyl-carrier protein] -> 12-methyl-3-oxo-tridecanoyl-ACP + acyl carrier protein + CO2 in the cytosol. 10-methyl-undecanoyl-ACPmalonyl-[acyl-carrier-protein] C-acyltransferase (decarboxylating) (EC 2.3.1.41), encoded by N686_RS12035 and N686_RS12055.
- 12-methyl-3-oxo-tridecanoyl-ACP + H+ + NADPH <-> 12-methyl-3-hydroxy-tridecanoyl-ACP + NADP+ in the cytosol. 12-methyl-3-oxo-tridecanoyl-ACPNADP+ oxidoreductase (EC 1.1.1.100), encoded by N686_RS12045 or N686_RS12935 or N686_RS03915.
- H+ + NADH + trans-Dodec-2-enoyl-[acyl-carrier protein] -> Dodecanoyl-ACP (n-C12:0ACP) + NAD+ in the cytosol. enoyl-[acyl-carrier-protein] reductase (NADH) (n-C12:0) (EC 1.3.1.9), encoded by N686_RS08790.
- Dodecanoyl-ACP (n-C12:0ACP) + H+ + Malonyl-[acyl-carrier protein] -> 3-Oxotetradecanoyl-[acyl-carrier protein] + acyl carrier protein + CO2 in the cytosol. 3-oxoacyl-[acyl-carrier-protein] synthase (n-C14:0) (EC 2.3.1.41), encoded by N686_RS12055 and N686_RS12035.
- 3-Oxotetradecanoyl-[acyl-carrier protein] + H+ + NADPH <-> (R)-3-Hydroxytetradecanoyl-[acyl-carrier protein] + NADP+ in the cytosol. 3-oxoacyl-[acyl-carrier-protein] reductase (n-C14:0) (EC 1.1.1.100), encoded by N686_RS12935 or N686_RS03915 or N686_RS12045.
- 12-methyl-trans-tridec-2-enoyl-ACP + H+ + NADH -> 12-methyl-tridecanoyl-ACP + NAD+ in the cytosol. 12-methyl-trans-tridec-2-enoyl-ACPNAD+ oxidoreductase (A-specific) (EC 1.3.1.9), encoded by N686_RS08790.
- 12-methyl-tridecanoyl-ACP + H+ + Malonyl-[acyl-carrier protein] -> 14-methyl-3-oxo-pentadecanoyl-ACP + acyl carrier protein + CO2 in the cytosol. 12-methyl-tridecanoyl-ACPmalonyl-[acyl-carrier-protein] C-acyltransferase (decarboxylating) (EC 2.3.1.41), encoded by N686_RS12035 and N686_RS12055.
- 14-methyl-3-oxo-pentadecanoyl-ACP + H+ + NADPH <-> 14-methyl-3-hydroxy-pentadecanoyl-ACP + NADP+ in the cytosol. 14-methyl-3-oxo-pentadecanoyl-ACPNADP+ oxidoreductase (EC 1.1.1.100), encoded by N686_RS03915 or N686_RS12935 or N686_RS12045.
- H+ + NADH + trans-Tetradec-2-enoyl-[acyl-carrier protein] -> Myristoyl-ACP (n-C14:0ACP) + NAD+ in the cytosol. enoyl-[acyl-carrier-protein] reductase (NADH) (n-C14:0) (EC 1.3.1.9), encoded by N686_RS08790.
- H+ + Malonyl-[acyl-carrier protein] + Myristoyl-ACP (n-C14:0ACP) -> 3-Oxohexadecanoyl-[acyl-carrier protein] + acyl carrier protein + CO2 in the cytosol. 3-oxoacyl-[acyl-carrier-protein] synthase (n-C16:0) (EC 2.3.1.41), encoded by N686_RS12035 and N686_RS12055.
- 3-Oxohexadecanoyl-[acyl-carrier protein] + H+ + NADPH <-> R-3-hydroxypalmitoyl-[acyl-carrier protein] + NADP+ in the cytosol. 3-oxoacyl-[acyl-carrier-protein] reductase (n-C16:0) (EC 1.1.1.100), encoded by N686_RS12045 or N686_RS03915 or N686_RS12935.
- 14-methyl-trans-pentadec-2-enoyl-ACP + H+ + NADH -> 14-methyl-pentadecanoyl-ACP + NAD+ in the cytosol. 14-methyl-trans-pentadec-2-enoyl-ACPNAD+ oxidoreductase (A-specific) (EC 1.3.1.9), encoded by N686_RS08790.
- H+ + NADH + trans-Hexadec-2-enoyl-[acyl-carrier protein] -> NAD+ + Palmitoyl-ACP (n-C16:0ACP) in the cytosol. enoyl-[acyl-carrier-protein] reductase (NADH) (n-C16:0) (EC 1.3.1.9), encoded by N686_RS08790.
- H+ + Malonyl-[acyl-carrier protein] + Palmitoyl-ACP (n-C16:0ACP) -> 3-Oxooctadecanoyl-[acyl-carrier protein] + acyl carrier protein + CO2 in the cytosol. 3-oxoacyl-[acyl-carrier-protein] synthase (n-C18:0) (EC 2.3.1.41), encoded by N686_RS12035 and N686_RS12055.
- 3-Oxooctadecanoyl-[acyl-carrier protein] + H+ + NADPH <-> (R)-3-Hydroxyoctadecanoyl-[acyl-carrier protein] + NADP+ in the cytosol. 3-oxoacyl-[acyl-carrier-protein] reductase (n-C18:0) (EC 1.1.1.100), encoded by N686_RS12045 or N686_RS03915 or N686_RS12935.
- H+ + NADH + trans-octadec-2-enoyl-[acyl-carrier protein] -> NAD+ + Octadecanoyl-ACP (n-C18:0ACP) in the cytosol. enoyl-[acyl-carrier-protein] reductase (NADH) (n-C18:0) (EC 1.3.1.9), encoded by N686_RS08790.
- But-2-enoyl-[acyl-carrier protein] + H+ + NADH -> Butyryl-ACP (n-C4:0ACP) + NAD+ in the cytosol. enoyl-[acyl-carrier-protein] reductase (NADH) (n-C4:0) (EC 1.3.1.9), encoded by N686_RS08790.
- Butyryl-ACP (n-C4:0ACP) + H+ + Malonyl-[acyl-carrier protein] -> 3-Oxohexanoyl-[acyl-carrier protein] + acyl carrier protein + CO2 in the cytosol. 3-oxoacyl-[acyl-carrier-protein] synthase (n-C6:0) (EC 2.3.1.41), encoded by N686_RS12055 and N686_RS12035.
- 3-Oxohexanoyl-[acyl-carrier protein] + H+ + NADPH <-> (R)-3-Hydroxyhexanoyl-[acyl-carrier protein] + NADP+ in the cytosol. 3-oxoacyl-[acyl-carrier-protein] reductase (n-C6:0) (EC 1.1.1.100), encoded by N686_RS12045 or N686_RS12935 or N686_RS03915.
- 4-methyl-trans-pent-2-enoyl-ACP + H+ + NADH -> 4-methyl-pentanoyl-ACP + NAD+ in the cytosol. 4-methyl-trans-pent-2-enoyl-ACPNAD+ oxidoreductase (A-specific) (EC 1.3.1.9), encoded by N686_RS08790.
- 4-methyl-pentanoyl-ACP + H+ + Malonyl-[acyl-carrier protein] -> 6-methyl-3-oxo-heptanoyl-ACP + acyl carrier protein + CO2 in the cytosol. 4-methyl-pentanoyl-ACPmalonyl-[acyl-carrier-protein] C-acyltransferase (decarboxylating) (EC 2.3.1.41), encoded by N686_RS12035 and N686_RS12055.
- 6-methyl-3-oxo-heptanoyl-ACP + H+ + NADPH <-> 6-methyl-3-hydroxy-heptanoyl-ACP + NADP+ in the cytosol. 6-methyl-3-oxo-heptanoyl-ACPNADP+ oxidoreductase (EC 1.1.1.100), encoded by N686_RS03915 or N686_RS12935 or N686_RS12045.
- H+ + NADH + trans-Hex-2-enoyl-[acyl-carrier protein] -> Hexanoyl-ACP (n-C6:0ACP) + NAD+ in the cytosol. enoyl-[acyl-carrier-protein] reductase (NADH) (n-C6:0) (EC 1.3.1.9), encoded by N686_RS08790.
- H+ + Hexanoyl-ACP (n-C6:0ACP) + Malonyl-[acyl-carrier protein] -> 3-Oxooctanoyl-[acyl-carrier protein] + acyl carrier protein + CO2 in the cytosol. 3-oxoacyl-[acyl-carrier-protein] synthase (n-C8:0) (EC 2.3.1.41), encoded by N686_RS12035 and N686_RS12055.
- 3-Oxooctanoyl-[acyl-carrier protein] + H+ + NADPH <-> (R)-3-Hydroxyoctanoyl-[acyl-carrier protein] + NADP+ in the cytosol. 3-oxoacyl-[acyl-carrier-protein] reductase (n-C8:0) (EC 1.1.1.100), encoded by N686_RS03915 or N686_RS12935 or N686_RS12045.
- 6-methyl-trans-hept-2-enoyl-ACP + H+ + NADH -> 6-methyl-heptanoyl-ACP + NAD+ in the cytosol. 6-methyl-trans-hept-2-enoyl-ACPNAD+ oxidoreductase (A-specific) (EC 1.3.1.9), encoded by N686_RS08790.
- 6-methyl-heptanoyl-ACP + H+ + Malonyl-[acyl-carrier protein] -> 8-methyl-3-oxo-nonanoyl-ACP + acyl carrier protein + CO2 in the cytosol. 6-methyl-heptanoyl-ACPmalonyl-[acyl-carrier-protein] C-acyltransferase (decarboxylating) (EC 2.3.1.41), encoded by N686_RS12055 and N686_RS12035.
- 8-methyl-3-oxo-nonanoyl-ACP + H+ + NADPH <-> 8-methyl-3-hydroxy-nonanoyl-ACP + NADP+ in the cytosol. 8-methyl-3-oxo-nonanoyl-ACPNADP+ oxidoreductase (EC 1.1.1.100), encoded by N686_RS12045 or N686_RS03915 or N686_RS12935.
- H+ + NADH + trans-Oct-2-enoyl-[acyl-carrier protein] -> NAD+ + Octanoyl-ACP (n-C8:0ACP) in the cytosol. enoyl-[acyl-carrier-protein] reductase (NADH) (n-C8:0) (EC 1.3.1.9), encoded by N686_RS08790.
- H+ + Malonyl-[acyl-carrier protein] + Octanoyl-ACP (n-C8:0ACP) -> 3-Oxodecanoyl-[acyl-carrier protein] + acyl carrier protein + CO2 in the cytosol. 3-oxoacyl-[acyl-carrier-protein] synthase (n-C10:0) (EC 2.3.1.41), encoded by N686_RS12035 and N686_RS12055.
- 3-Oxodecanoyl-[acyl-carrier protein] + H+ + NADPH <-> (R)-3-Hydroxydecanoyl-[acyl-carrier protein] + NADP+ in the cytosol. 3-oxoacyl-[acyl-carrier-protein] reductase (n-C10:0) (EC 1.1.1.100), encoded by N686_RS12045 or N686_RS12935 or N686_RS03915.
- 8-methyl-trans-non-2-enoyl-ACP + H+ + NADH -> 8-methyl-nonanoyl-ACP + NAD+ in the cytosol. 8-methyl-trans-non-2-enoyl-ACPNAD+ oxidoreductase (A-specific) (EC 1.3.1.9), encoded by N686_RS08790.
- 8-methyl-nonanoyl-ACP + H+ + Malonyl-[acyl-carrier protein] -> 10-methyl-3-oxo-undecanoyl-ACP + acyl carrier protein + CO2 in the cytosol. 8-methyl-nonanoyl-ACPmalonyl-[acyl-carrier-protein] C-acyltransferase (decarboxylating) (EC 2.3.1.41), encoded by N686_RS12055 and N686_RS12035.
- 10-methyl-3-oxo-undecanoyl-ACP + H+ + NADPH <-> 10-methyl-3-hydroxy-undecanoyl-ACP + NADP+ in the cytosol. 10-methyl-3-oxo-undecanoyl-ACPNADP+ oxidoreductase (EC 1.1.1.100), encoded by N686_RS12045 or N686_RS12935 or N686_RS03915.
- 2-Methylprop-2-enoyl-CoA + H2O -> (S)-3-Hydroxyisobutyryl-CoA in the cytosol. 3-hydroxyacyl-CoA dehydratase (3-hydroxyisobutyryl-CoA) (EC 4.2.1.17), encoded by N686_RS00960 or N686_RS07840 or N686_RS11880 or N686_RS10480.
- 2-methylcrotonoyl-CoA(4-) + H2O <-> (2S,3S)-3-hydroxy-2-methylbutanoyl-CoA(4-) in the cytosol. 2-Methylprop-2-enoyl-CoA (2-Methylbut-2-enoyl-CoA) (EC 4.2.1.17), encoded by (N686_RS11880 or N686_RS10480 or N686_RS07840 or N686_RS00960) or N686_RS03150.
- (2S,3S)-3-hydroxy-2-methylbutanoyl-CoA(4-) + NAD+ <-> 2-methylacetoacetyl-CoA(4-) + H+ + NADH in the cytosol. 3-hydroxyacyl-CoA dehydrogenase (2-Methylacetoacetyl-CoA) (EC 1.1.1.35), encoded by N686_RS03150 and N686_RS03150.
- ATP + CoA + tetradecanoate (n-C14:0) -> AMP + Diphosphate + Tetradecanoyl-CoA (n-C14:0CoA) in the cytosol. Fatty-Acid- Coenzyme A Ligase (Tetradecanoate) (EC 6.2.1.3), encoded by N686_RS01380 or N686_RS11995 or N686_RS05995 or N686_RS11915 or N686_RS01670.
- ATP + CoA + Hexadecanoate (n-C16:0) -> AMP + Palmitoyl-CoA (n-C16:0CoA) + Diphosphate in the cytosol. C160 Fatty Acid Activation (EC 6.2.1.3), encoded by N686_RS11995 or N686_RS01380 or N686_RS01670 or N686_RS11915 or N686_RS05995.
- ATP + CoA + Hexadecenoate (n-C16:1) <-> AMP + Hexadecenoyl-CoA (n-C16:1CoA) + Diphosphate in the cytosol. Fatty-Acid- Coenzyme A Ligase (Hexadecenoate), encoded by N686_RS11995 or N686_RS01380 or N686_RS11915 or N686_RS05995 or N686_RS01670.
- ATP + CoA + octadecanoate (n-C18:0) -> AMP + Diphosphate + Stearoyl-CoA (n-C18:0CoA) in the cytosol. C180 Fatty Acid Activation (EC 6.2.1.3), encoded by N686_RS01670 or N686_RS05995 or N686_RS11915 or N686_RS01380 or N686_RS11995.
- ATP + CoA + octadecenoate (n-C18:1) -> AMP + Octadecenoyl-CoA (n-C18:1CoA) + Diphosphate in the cytosol. C181 Fatty Acid Activation (EC 6.2.1.3), encoded by N686_RS01670 or N686_RS11915 or N686_RS05995 or N686_RS01380 or N686_RS11995.
- ATP + CoA + Fatty acid (Anteiso-C15:0) <-> fa4coa,Anteiso-C15:0 CoA Anteisopentadecanoyl-CoA + AMP + Diphosphate in the cytosol. fatty-acid--CoA ligase (ANTEISO15) (EC 6.2.1.3), encoded by N686_RS01670 or N686_RS05995 or N686_RS11915 or N686_RS01380 or N686_RS11995.
- ATP + CoA + Fatty acid (Anteiso-C17:0) <-> fa12coa,Anteiso-C17:0 CoA Anteisoheptadecanoyl-CoA + AMP + Diphosphate in the cytosol. fatty-acid--CoA ligase (ANTEISO17) (EC 6.2.1.3), encoded by N686_RS01380 or N686_RS11995 or N686_RS01670 or N686_RS11915 or N686_RS05995.
- ATP + CoA + Fatty acid (Iso-C14:0) <-> AMP + fa1coa,Iso-C14:0 CoA Isotetradecanoyl-CoA + Diphosphate in the cytosol. fatty-acid--CoA ligase (ISO14) (EC 6.2.1.3), encoded by N686_RS11995 or N686_RS01380 or N686_RS01670 or N686_RS05995 or N686_RS11915.
- ATP + CoA + Fatty acid (Iso-C15:0) <-> AMP + fa3coa,Iso-C15:0 CoA Isopentadecanoyl-CoA + Diphosphate in the cytosol. fatty-acid--CoA ligase (ISO15) (EC 6.2.1.3), encoded by N686_RS01380 or N686_RS11995 or N686_RS11915 or N686_RS05995 or N686_RS01670.
- ATP + CoA + Fatty acid (iso-C16:0) <-> AMP + fa6coa,Iso-C16:0 CoA Isohexadecanoyl-CoA + Diphosphate in the cytosol. fatty-acid--CoA ligase (ISO16) (EC 6.2.1.3), encoded by N686_RS11995 or N686_RS01380 or N686_RS11915 or N686_RS05995 or N686_RS01670.
- ATP + CoA + Fatty acid (Iso-C17:0) <-> AMP + fa11coa, Iso-C17:0 CoA Isoheptadecanoyl-CoA + Diphosphate in the cytosol. fatty-acid--CoA ligase (ISO17) (EC 6.2.1.3), encoded by N686_RS11995 or N686_RS01380 or N686_RS01670 or N686_RS05995 or N686_RS11915.
- Acetoacetyl-CoA + H+ + NADH <-> (S)-3-hydroxybutanoyl-CoA(4-) + NAD+ in the cytosol. 3-hydroxyacyl-CoA dehydrogenase (acetoacetyl-CoA) (EC 1.1.1.35), encoded by N686_RS03150 and N686_RS03150.
- (S)-3-hydroxybutanoyl-CoA(4-) <-> crotonoyl-CoA(4-) + H2O in the cytosol. 3-hydroxyacyl-CoA dehydratase (3-hydroxybutanoyl-CoA) (EC 4.2.1.17), encoded by N686_RS00960 or N686_RS10480 or N686_RS11880 or N686_RS07840.
- 3-Oxohexanoyl-CoA + H+ + NADH <-> (S)-3-Hydroxyhexanoyl-CoA + NAD+ in the cytosol. 3-hydroxyacyl-CoA dehydrogenase (3-oxohexanoyl-CoA) (EC 1.1.1.35), encoded by N686_RS03150 and N686_RS03150.
- 3-Oxooctanoyl-CoA + H+ + NADH <-> (S)-3-Hydroxyoctanoyl-CoA + NAD+ in the cytosol. 3-hydroxyacyl-CoA dehydrogenase (3-oxooctanoyl-CoA) (EC 1.1.1.35), encoded by N686_RS03150 and N686_RS03150.
- (S)-3-Hydroxyoctanoyl-CoA <-> H2O + trans-Oct-2-enoyl-CoA in the cytosol. 3-hydroxyacyl-CoA dehydratase (3-hydroxyoctanoyl-CoA) (EC 4.2.1.17), encoded by N686_RS07840 or N686_RS11880 or N686_RS10480 or N686_RS00960.
- 3-Oxodecanoyl-CoA + H+ + NADH <-> (S)-3-Hydroxydecanoyl-CoA + NAD+ in the cytosol. 3-hydroxyacyl-CoA dehydrogenase (3-oxodecanoyl-CoA) (EC 1.1.1.35), encoded by N686_RS03150 and N686_RS03150.
- (S)-3-Hydroxydecanoyl-CoA <-> trans-Dec-2-enoyl-CoA + H2O in the cytosol. 3-hydroxyacyl-CoA dehydratase (3-hydroxydecanoyl-CoA) (EC 4.2.1.17), encoded by N686_RS11880 or N686_RS10480 or N686_RS07840 or N686_RS00960.
- 3-Oxododecanoyl-CoA + H+ + NADH <-> (S)-3-Hydroxydodecanoyl-CoA + NAD+ in the cytosol. 3-hydroxyacyl-CoA dehydrogenase (3-oxododecanoyl-CoA) (EC 1.1.1.35), encoded by N686_RS03150 and N686_RS03150.
- (S)-3-Hydroxydodecanoyl-CoA <-> trans-Dodec-2-enoyl-CoA + H2O in the cytosol. 3-hydroxyacyl-CoA dehydratase (3-hydroxydodecanoyl-CoA) (EC 4.2.1.17), encoded by N686_RS00960 or N686_RS11880 or N686_RS10480 or N686_RS07840.
- 3-Oxotetradecanoyl-CoA + H+ + NADH <-> (S)-3-Hydroxytetradecanoyl-CoA + NAD+ in the cytosol. 3-hydroxyacyl-CoA dehydrogenase (3-oxotetradecanoyl-CoA) (EC 1.1.1.35), encoded by N686_RS03150 and N686_RS03150.
- (S)-3-Hydroxytetradecanoyl-CoA <-> H2O + trans-Tetradec-2-enoyl-CoA in the cytosol. 3-hydroxyacyl-CoA dehydratase (3-hydroxytetradecanoyl-CoA) (EC 4.2.1.17), encoded by N686_RS00960 or N686_RS11880 or N686_RS07840 or N686_RS10480.
- 3-oxopalmitoyl-CoA(4-) + H+ + NADH <-> (S)-3-Hydroxyhexadecanoyl-CoA + NAD+ in the cytosol. 3-hydroxyacyl-CoA dehydrogenase (3-oxohexadecanoyl-CoA) (EC 1.1.1.35), encoded by N686_RS03150 and N686_RS03150.
- (S)-3-Hydroxyhexadecanoyl-CoA <-> H2O + trans-Hexadec-2-enoyl-CoA in the cytosol. 3-hydroxyacyl-CoA dehydratase (3-hydroxyhexadecanoyl-CoA) (EC 4.2.1.17), encoded by N686_RS07840 or N686_RS11880 or N686_RS10480 or N686_RS00960.
- (3S)-3-Hydroxyadipyl-CoA + NAD+ -> H+ + NADH + 3-Oxoadipyl-CoA in the cytosol. 3-hydroxyadipyl-CoA dehydrogenase (NADH) (EC 1.1.1.35), encoded by N686_RS03150 and N686_RS03150.
- Acetyl-ACP + H+ + Malonyl-[acyl-carrier protein] -> acyl carrier protein + Acetoacetyl-ACP + CO2 in the cytosol. beta-ketoacyl-ACP synthase (EC 2.3.1.41), encoded by N686_RS12035 and N686_RS12055.
- Acetoacetyl-ACP + H+ + NADPH <-> (3R)-3-Hydroxyacyl-[acyl-carrier protein] + NADP+ in the cytosol. 3-oxoacyl-[acyl-carrier-protein] reductase (n-C4:0) (EC 1.1.1.100), encoded by N686_RS12045 or N686_RS03915 or N686_RS12935.